One subsystem of Subdoligranulum_variabile (ChildrenGutMicrobialGEMs), a genome-scale metabolic model of Subdoligranulum variabile: 6 reactions.

1. Undecaprenyl-diphosphate phosphohydrolase, EC 3.6.1.27
   H2O + Bactoprenyl diphosphate => H+ + Phosphate + Undecaprenylphosphate  (cytosol)

2. UDPMurAc(oyl-L-Ala-D-gamma-Glu-L-Lys-D-Ala-D-Ala):undecaprenyl-, EC 2.7.8.13
   UDP-N-acetylmuramoyl-L-alanyl-D-glutamyl-6-carboxy-L-lysyl-D-alanyl- D-alanine + Undecaprenylphosphate <=> UMP + Undecaprenyl-diphospho-N-acetylmuramoyl-L-alanyl-D-glutamyl-meso-2-6-diaminopimeloyl-D-alanyl-D-alanine  (cytosol)

3. UDPMurAc(oyl-L-Ala-D-gamma-Glu-L-Lys-D-Ala-D-Ala):undecaprenyl-, EC 2.7.8.13
   Undecaprenylphosphate + UDPMurAc(oyl-L-Ala-D-gamma-Glu-L-Lys-D-Ala-D-Ala) <=> UMP + MurAc(oyl-L-Ala-D-gamma-Glu-L-Lys-D-Ala-D-Ala)-diphospho- undecaprenol  (cytosol)

4. UDP-N-acetylglucosamine-N-acetylmuramyl-(pentapeptide)pyrophosphoryl-undecaprenol N-acetylglucosamine transferase, EC 2.4.1.227
   UDP-N-acetylglucosamine + MurAc(oyl-L-Ala-D-gamma-Glu-L-Lys-D-Ala-D-Ala)-diphospho- undecaprenol <=> UDP + Undecaprenyl-diphospho-N-acetylmuramoyl-(N-acetylglucosamine)-L-alanyl-gamma-D-glutamyl-L-lysyl-D-alanyl-D-alanine  (cytosol)

5. Undecaprenyl-diphospho-N-acetylmuramoyl-(N-acetylglucosamine)-, EC 6.3.1.2
   ATP + NH3 + Undecaprenyl-diphospho-N-acetylmuramoyl-(N-acetylglucosamine)-L-alanyl-gamma-D-glutamyl-L-lysyl-D-alanyl-D-alanine => H+ + ADP + Phosphate + Undecaprenyl-diphospho-N-acetylmuramoyl-(N-acetylglucosamine)-L-alanyl-D-isoglutaminyl-L-lysyl-D-alanyl-D-alanine  (cytosol)

6. UDP-N-acetylglucosamine-N-acetylmuramyl-(pentapeptide)pyrophosphoryl-undecaprenol N-acetylglucosamine transferase, EC 2.4.1.227
   UDP-N-acetylglucosamine + Undecaprenyl-diphospho-N-acetylmuramoyl-L-alanyl-D-glutamyl-meso-2-6-diaminopimeloyl-D-alanyl-D-alanine <=> UDP + Undecaprenyl-diphospho-N-acetylmuramoyl--N-acetylglucosamine-L-ala-D-glu-meso-2-6-diaminopimeloyl-D-ala-D-ala  (cytosol)

Subsystem: Peptidoglycan biosynthesis